One subsystem of KBase model GCF_000008765.1, a genome-scale metabolic model of Clostridium acetobutylicum ATCC 824: 3 reactions and 4 genes.
The model file names no subsystems; reactions are grouped by the subsystem or pathway that their identifiers have in BiGG, VMH, KEGG or MetaCyc, so a group may be only a fragment of its pathway.

reaction | equation | compartment | EC | gene rule | PMID
L-cysteinylglycine dipeptidase | H2O + Cys-Gly <-> Glycine + L-Cysteine | cytosol | 3.4.11.1, 3.4.11.2, 3.4.11.23 | CA_C3111 or CA_C2095 | -
gamma-L-Glutamyl-L-cysteine:glycine ligase (ADP-forming) | ATP + Glycine + gamma-Glutamylcysteine -> ADP + Phosphate + GSH + H+ | cytosol | 6.3.2.3 | CA_C1540 | -
L-Glutamate:L-cysteine gamma-ligase (ADP-forming) | ATP + L-Glutamate + L-Cysteine -> ADP + Phosphate + H+ + gamma-Glutamylcysteine | cytosol | 6.3.2.2 | CA_C1539 | -

Genes: CA_C1540, CA_C1539, CA_C3111, CA_C2095

Subsystem: Glutathione metabolism